# Phenylalanine metabolism - Peribacillus sp. S4
KEGG pathway pers00360
Organism: Peribacillus sp. S4 (Prokaryotes > Bacteria > Bacilli > Peribacillus)
Derived from the reference map by orthology, which does not show that the pathway is active here.
Only part of this genome's gene assignments is listed here.
Class: Metabolism > Amino acid metabolism

## Reactions
  Phenylacetyl-CoA => 2-(1,2-Epoxy-1,2-dihydrophenyl)acetyl-CoA. Phenylacetyl-CoA + Oxygen + NADPH + H+ <=> 2-(1,2-Epoxy-1,2-dihydrophenyl)acetyl-CoA + H2O + NADP+ (R09838, EC 1.14.13.149). Catalysed by ring-1,2-phenylacetyl-CoA epoxidase subunit PaaA: paaA (ACJ9PY_05195); ring-1,2-phenylacetyl-CoA epoxidase subunit PaaB: paaB (ACJ9PY_05200); ring-1,2-phenylacetyl-CoA epoxidase subunit PaaC: paaC (ACJ9PY_05205); ring-1,2-phenylacetyl-CoA epoxidase subunit PaaD: paaD (ACJ9PY_05210).
  Phenylacetyl-CoA => Phenylacetic acid. Phenylacetyl-CoA + H2O <=> Phenylacetic acid + CoA (R09840, EC 3.1.2.-). Catalysed by acyl-CoA thioesterase: ACJ9PY_05165.
  Phenylpyruvate <=> L-Phenylalanine. L-Phenylalanine + 2-Oxoglutarate <=> Phenylpyruvate + L-Glutamate (R00694, EC 2.6.1.9). Catalysed by histidinol-phosphate aminotransferase: hisC (ACJ9PY_05505), hisC (ACJ9PY_16530).
  D-Phenylalanine <=> Phenylpyruvate. D-Phenylalanine + 2-Oxoglutarate <=> Phenylpyruvate + D-Glutamate (R01582, EC 2.6.1.21). Catalysed by D-alanine transaminase: dat (ACJ9PY_19700).
  L-Phenylalanine => Phenylpyruvate. L-Phenylalanine + H2O + Oxygen <=> Phenylpyruvate + Ammonia + Hydrogen peroxide (R00689, EC 1.4.3.2). Catalysed by L-amino-acid oxidase: ACJ9PY_11530.
